AGORA2 Clostridioides difficile QCD 37x79: Vitamin B6 metabolism
Organism: Clostridioides difficile QCD 37x79
8 reactions and 11 genes.

1. 4-Hydroxy-L-threonine synthase, EC 4.2.3.1
   H2O + O-Phospho-4-hydroxy-L-threonine => 4-Hydroxy-L-threonine + phosphate  (cytosol)
   Genes: AEC_RS0212185 or WP_009893456.1

2. 4-Hydroxy-L-threonine decarboxylase
   4-Hydroxy-L-threonine + H+ <=> 3-Aminopropane-1,2-diol + CO2  (cytosol)
   Genes: WP_009893631.1

3. Pyridoxamine Kinase, EC 2.7.1.35
   ATP + Pyridoxamine => ADP + H+ + Pyridoxamine 5-phosphate  (cytosol)
   Genes: AEC_RS0208055 or (AEC_RS0212190 or WP_009890249.1)

4. Pyridoxamine 5-Phosphate Oxidase, EC 1.4.3.5
   H2O + O2 + Pyridoxamine 5-phosphate => Hydrogen peroxide + Ammonium + Pyridoxal 5-phosphate  (cytosol)
   Genes: WP_032506501.1

5. Pyridoxal Dehydrogenase, EC 1.2.3.8
   H2O + O2 + Pyridoxal => 4-pyridoxate + Hydrogen peroxide  (cytosol)
   Genes: WP_009890206.1 or WP_009893443.1 or WP_009890192.1

6. Pyridoxal Kinase, EC 2.7.1.35
   ATP + Pyridoxal => ADP + H+ + Pyridoxal 5-phosphate  (cytosol)
   Genes: 479834.4.733_11.peg

7. Pyridoxine Kinase, EC 2.7.1.35
   ATP + Pyridoxine => ADP + H+ + Pyridoxine 5-phosphate  (cytosol)
   Genes: AEC_RS0208055 or (AEC_RS0212190 or WP_009890249.1)

8. pyridoxine 5-phosphate oxidase (anaerboic, EC 1.4.3.5
   NAD+ + Pyridoxine 5-phosphate => H+ + NADH + Pyridoxal 5-phosphate  (cytosol)

Genes: AEC_RS0212185, WP_009893456.1, WP_009893631.1, WP_032506501.1, AEC_RS0208055, AEC_RS0212190, WP_009890249.1, WP_009890206.1, WP_009893443.1, WP_009890192.1, 479834.4.733_11.peg